Cardiolipin Biosynthesis CL(18:1(9Z)/16:1(9Z)/22:5(4Z,7Z,10Z,13Z,16Z)/18:1(9Z)) (SMP0028941, PW029818)

Organism: Homo sapiens
Category: Metabolic

Description:
Cardiolipin (CL) is an important component of the inner mitochondrial membrane where it constitutes about 20% of the total lipid composition. It is essential for the optimal function of numerous enzymes that are involved in mitochondrial energy metabolism. (Wikipedia) Cardiolipin biosynthesis occurs mainly in the mitochondria, but there also exists an alternative synthesis route for CDP-diacylglycerol that takes place in the endoplasmic reticulum. This second route may supplement this pathway. All membrane-localized enzymes are coloured dark green in the image. First, dihydroxyacetone phosphate (or glycerone phosphate) from glycolysis is used by the cytosolic enzyme glycerol-3-phosphate dehydrogenase [NAD(+)] to synthesize sn-glycerol 3-phosphate. Second, the mitochondrial outer membrane enzyme glycerol-3-phosphate acyltransferase esterifies an acyl-group to the sn-1 position of sn-glycerol 3-phosphate to form 1-acyl-sn-glycerol 3-phosphate (lysophosphatidic acid or LPA). Third, the enzyme 1-acyl-sn-glycerol-3-phosphate acyltransferase converts LPA into phosphatidic acid (PA or 1,2-diacyl-sn-glycerol 3-phosphate) by esterifying an acyl-group to the sn-2 position of the glycerol backbone. PA is then transferred to the inner mitochondrial membrane to continue cardiolipin synthesis. Fourth, magnesium-dependent phosphatidate cytidylyltransferase catalyzes the conversion of PA into CDP-diacylglycerol. Fifth, CDP-diacylglycerol--glycerol-3-phosphate 3-phosphatidyltransferase synthesizes phosphatidylglycerophosphate (PGP). Sixth, phosphatidylglycerophosphatase and protein-tyrosine phosphatase dephosphorylates PGP to form phosphatidylglycerol (PG). Last, cardiolipin synthase catalyzes the synthesis of cardiolipin by transferring a phosphatidyl group from a second CDP-diacylglycerol to PG. It requires a divalent metal cation cofactor.

Reactions and transport:
1. NADH + Dihydroxyacetone phosphate + Hydrogen Ion => NAD + Glycerol 3-phosphate; catalysed by Glycerol-3-phosphate dehydrogenase [NAD(+)], cytoplasmic (GPD1)
2. Oleoyl-CoA + Glycerol 3-phosphate => Coenzyme A + LPA(18:1(9Z)/0:0); catalysed by Glycerol-3-phosphate acyltransferase 1, mitochondrial (GPAM)
3. LPA(18:1(9Z)/0:0) + Palmitoleyl-CoA => Coenzyme A + PA(18:1(9Z)/16:1(9Z)); catalysed by 1-acyl-sn-glycerol-3-phosphate acyltransferase epsilon (AGPAT5)
4. PA(18:1(9Z)/16:1(9Z)) + Cytidine triphosphate => CDP-DG(18:1(9Z)/16:1(9Z)) + Pyrophosphate; catalysed by Phosphatidate cytidylyltransferase 2 (CDS2); EC 2.7.7.41
5. CDP-DG(18:1(9Z)/16:1(9Z)) + Glycerol 3-phosphate => Cytidine monophosphate + PGP(18:1(9Z)/16:1(9Z)); catalysed by CDP-diacylglycerol--glycerol-3-phosphate 3-phosphatidyltransferase, mitochondrial (PGS1); EC 2.7.8.5
6. PGP(18:1(9Z)/16:1(9Z)) + Water => PG(18:1(9Z)/16:1(9Z)) + Phosphate; catalysed by Phosphatidylglycerophosphatase and protein-tyrosine phosphatase 1 (PTPMT1)
7. CDP-DG(22:5(4Z,7Z,10Z,13Z,16Z)/18:1(9Z)) + PG(18:1(9Z)/16:1(9Z)) => Cytidine monophosphate + CL(18:1(9Z)/16:1(9Z)/22:5(4Z,7Z,10Z,13Z,16Z)/18:1(9Z)); catalysed by Cardiolipin synthase (CRLS1)

Linked pathways:
Glycolysis via Dihydroxyacetone phosphate

Proteins:
Phosphatidate cytidylyltransferase 2 (CDS2, O95674); Cardiolipin synthase (CRLS1, Q9UJA2); CDP-diacylglycerol--glycerol-3-phosphate 3-phosphatidyltransferase, mitochondrial (PGS1, Q32NB8); Glycerol-3-phosphate acyltransferase 1, mitochondrial (GPAM, Q9HCL2); Glycerol-3-phosphate dehydrogenase [NAD(+)], cytoplasmic (GPD1, P21695); Phosphatidylglycerophosphatase and protein-tyrosine phosphatase 1 (PTPMT1, Q8WUK0); 1-acyl-sn-glycerol-3-phosphate acyltransferase epsilon (AGPAT5, Q9NUQ2)

Metabolites:
CDP-DG(18:1(9Z)/16:1(9Z)); CDP-DG(22:5(4Z,7Z,10Z,13Z,16Z)/18:1(9Z)); CL(18:1(9Z)/16:1(9Z)/22:5(4Z,7Z,10Z,13Z,16Z)/18:1(9Z)); Coenzyme A; Cytidine monophosphate; Cytidine triphosphate; Dihydroxyacetone phosphate; Glycerol 3-phosphate; Hydrogen Ion; LPA(18:1(9Z)/0:0); NAD; NADH; Oleoyl-CoA; PA(18:1(9Z)/16:1(9Z)); PG(18:1(9Z)/16:1(9Z)); PGP(18:1(9Z)/16:1(9Z)); Palmitoleyl-CoA; Phosphate; Pyrophosphate; Water

References:
PMID 16678169, PMID 21173190, PMID 22409430, PMID 18238778, PMID 16460752, PMID 24549054, PMID 7772607, PMID 14702039, PMID 17974005